KBase model GCF_000092225.1: Inositol phosphate metabolism
Organism: Tsukamurella paurometabola DSM 20162
7 reactions and 6 genes.
The model file names no subsystems; reactions are grouped by the subsystem or pathway that their identifiers have in BiGG, VMH, KEGG or MetaCyc, so a group may be only a fragment of its pathway.

1. 1D-myo-Inositol 1-phosphate phosphohydrolase, EC 3.1.3.25
   H2O + Inositol 1-phosphate → Phosphate + L-Inositol  (cytosol)
   Genes: TPAU_RS09405

2. myo-Inositol-1-phosphate synthase
   Inositol 1-phosphate ⇌ D-glucose-6-phosphate  (cytosol)
   Genes: TPAU_RS20970

3. 2-Deoxy-5-keto-D-gluconic acid 6-phosphate Dihydroxyacetone phosphate-lyase, EC 4.1.2.29
   DKHP ⇌ Glycerone-phosphate + 3-Oxopropanoate  (cytosol)
   Genes: TPAU_RS06860

4. 1D-myo-Inositol 4-phosphate phosphohydrolase, EC 3.1.3.25
   H2O + Inositol 4-phosphate → Phosphate + L-Inositol  (cytosol)
   Genes: TPAU_RS09405

5. 2,4,6/3,5-Pentahydroxycyclohexanone hydro-lyase, EC 4.2.1.44
   2-Inosose → H2O + DKDI  (cytosol)
   Genes: TPAU_RS06840

6. 3D-(3,5/4)-Trihydroxycyclohexane-1,2-dione acylhydrolase (decyclizing), EC 3.7.1.-, 3.7.1.22
   H2O + DKDI → H+ + 5-Deoxy glucuronic acid  (cytosol)
   Genes: TPAU_RS06875

7. 5-Deoxy-glucuranate isomerase, EC 5.3.1.-
   5-Deoxy glucuronic acid ⇌ DKH  (cytosol)
   Genes: TPAU_RS06870